A KEGG organism pathway
Organism: Limosilactobacillus reuteri subsp. reuteri DSM 20016 (Prokaryotes > Bacteria > Bacilli > Limosilactobacillus)
The steps and any description are KEGG's general ones. This genome's genes are matched to them by orthology.

Reaction sequence 1:
(1) Pyruvate + Thiamin diphosphate => 2-(alpha-Hydroxyethyl)thiamine diphosphate. Pyruvate + Thiamin diphosphate <=> 2-(alpha-Hydroxyethyl)thiamine diphosphate + CO2 (R00014, EC 1.2.4.1). Catalysed by pyruvate dehydrogenase E1 component subunit alpha: Lreu_0631; pyruvate dehydrogenase E1 component subunit beta: Lreu_0632.
(2) 2-(alpha-Hydroxyethyl)thiamine diphosphate + Enzyme N6-(lipoyl)lysine <=> [Dihydrolipoyllysine-residue acetyltransferase] S-acetyldihydrolipoyllysine + Thiamin diphosphate (R03270, EC 1.2.4.1). Catalysed by pyruvate dehydrogenase E1 component subunit alpha: Lreu_0631; pyruvate dehydrogenase E1 component subunit beta: Lreu_0632.
(3) [Dihydrolipoyllysine-residue acetyltransferase] S-acetyldihydrolipoyllysine => Acetyl-CoA + Enzyme N6-(dihydrolipoyl)lysine. Acetyl-CoA + Enzyme N6-(dihydrolipoyl)lysine <=> CoA + [Dihydrolipoyllysine-residue acetyltransferase] S-acetyldihydrolipoyllysine (R02569, EC 2.3.1.12). Catalysed by pyruvate dehydrogenase E2 component (dihydrolipoyllysine-residue acetyltransferase): Lreu_0633.
* Alternative to steps 1-3: Pyruvate => Acetyl-CoA. Pyruvate + CoA + NAD+ <=> Acetyl-CoA + CO2 + NADH + H+ (R00209, EC 1.2.1.104). Catalysed by pyruvate dehydrogenase E1 component subunit alpha: Lreu_0631; pyruvate dehydrogenase E1 component subunit beta: Lreu_0632; dihydrolipoyl dehydrogenase: Lreu_0634; pyruvate dehydrogenase E2 component (dihydrolipoyllysine-residue acetyltransferase): Lreu_0633.
(4) Enzyme N6-(dihydrolipoyl)lysine <=> Enzyme N6-(lipoyl)lysine. Enzyme N6-(dihydrolipoyl)lysine + NAD+ <=> Enzyme N6-(lipoyl)lysine + NADH + H+ (R07618, EC 1.8.1.4). Catalysed by dihydrolipoyl dehydrogenase: Lreu_0634.

Further reactions:
* Dihydrolipoylprotein => Enzyme N6-(dihydrolipoyl)lysine. Dihydrolipoylprotein + Lipoyl-carrier protein E2 <=> Glycine cleavage system H + Enzyme N6-(dihydrolipoyl)lysine (R12432, EC 2.3.1.204). Catalysed by lipoyl-[GcvH]:protein N-lipoyltransferase: Lreu_0225.
* Dihydrolipoylprotein <=> Lipoylprotein. Dihydrolipoylprotein + NAD+ <=> Lipoylprotein + NADH + H+ (R03815, EC 1.8.1.4). Catalysed by dihydrolipoyl dehydrogenase: Lreu_0634.
* (R)-Lipoate => Lipoyl-AMP. ATP + (R)-Lipoate <=> Diphosphate + Lipoyl-AMP (R07770, EC 6.3.1.20). Catalysed by lipoate---protein ligase: Lreu_1677.
* Octanoic acid => [Lipoyl-carrier protein E2]-N6-octanoyl-L-lysine. ATP + Octanoic acid + Lipoyl-carrier protein E2 <=> [Lipoyl-carrier protein E2]-N6-octanoyl-L-lysine + AMP + Diphosphate (R12429, EC 6.3.1.20). Catalysed by lipoate---protein ligase: Lreu_1677.
* (R)-Lipoate => Lipoylprotein. ATP + (R)-Lipoate + Glycine cleavage system H <=> Lipoylprotein + AMP + Diphosphate (R12433, EC 6.3.1.20). Catalysed by lipoate---protein ligase: Lreu_1677.
* Dihydrolipoate => Dihydrolipoyl-AMP. ATP + Dihydrolipoate <=> Dihydrolipoyl-AMP + Diphosphate (R12434). Catalysed by lipoate---protein ligase: Lreu_1677.
* (R)-Lipoate => Enzyme N6-(lipoyl)lysine. ATP + (R)-Lipoate + Lipoyl-carrier protein E2 <=> Enzyme N6-(lipoyl)lysine + AMP + Diphosphate (R12449, EC 6.3.1.20). Catalysed by lipoate---protein ligase: Lreu_1677.

This pathway is Lipoic acid metabolism - Limosilactobacillus reuteri subsp. reuteri DSM 20016.
KEGG pathway lre00785
Class: Metabolism > Metabolism of cofactors and vitamins

Modules complete in this genome:
* Pyruvate oxidation, pyruvate => acetyl-CoA (M00307)
